# 2-Oxocarboxylic acid metabolism - Polaribacter sejongensis
KEGG pathway pun01210
Organism: Polaribacter sejongensis (Prokaryotes > Bacteria > Bacteroidota > Polaribacter)
Derived from the reference map by orthology, which does not show that the pathway is active here.
Class: Pathway map

[Valine/isoleucine biosynthesis, pyruvate => valine / 2-oxobutanoate => isoleucine (module M00019, complete in this genome)]
Step 1: Pyruvate => (S)-2-Acetolactate. (S)-2-Acetolactate + CO2 <=> 2 Pyruvate (R00226, EC 2.2.1.6). Catalysed by acetolactate synthase I/II/III large subunit: NQP51_08090, ilvB (NQP51_10065); acetolactate synthase I/III small subunit: ilvN (NQP51_10060).
Step 2: (S)-2-Acetolactate <=> 3-Hydroxy-3-methyl-2-oxobutanoic acid (R05071, EC 1.1.1.86). Catalysed by ketol-acid reductoisomerase: ilvC (NQP51_10055).
Step 3: 3-Hydroxy-3-methyl-2-oxobutanoic acid => (R)-2,3-Dihydroxy-3-methylbutanoate. (R)-2,3-Dihydroxy-3-methylbutanoate + NADP+ <=> 3-Hydroxy-3-methyl-2-oxobutanoic acid + NADPH + H+ (R04440, EC 1.1.1.86). Catalysed by ketol-acid reductoisomerase: ilvC.
  Alternative to steps 2-3: (S)-2-Acetolactate => (R)-2,3-Dihydroxy-3-methylbutanoate. (R)-2,3-Dihydroxy-3-methylbutanoate + NADP+ <=> (S)-2-Acetolactate + NADPH + H+ (R04439, EC 1.1.1.86). Catalysed by ketol-acid reductoisomerase: ilvC.
Step 4: (R)-2,3-Dihydroxy-3-methylbutanoate => 3-Methyl-2-oxobutanoic acid. (R)-2,3-Dihydroxy-3-methylbutanoate <=> 3-Methyl-2-oxobutanoic acid + H2O (R04441, EC 4.2.1.9). Catalysed by dihydroxy-acid dehydratase: ilvD (NQP51_10070).
Step 5: 3-Methyl-2-oxobutanoic acid <=> L-Valine. L-Valine + 2-Oxoglutarate <=> 3-Methyl-2-oxobutanoic acid + L-Glutamate (R01214, EC 2.6.1.42). Catalysed by branched-chain amino acid aminotransferase: NQP51_09815, NQP51_17525.
Step 6: New starting compound: 2-Oxobutanoate => (S)-2-Aceto-2-hydroxybutanoate. Pyruvate + 2-Oxobutanoate <=> (S)-2-Aceto-2-hydroxybutanoate + CO2 (R08648, EC 2.2.1.6). Catalysed by acetolactate synthase I/II/III large subunit: NQP51_08090, ilvB; acetolactate synthase I/III small subunit: ilvN.
Step 7: (S)-2-Aceto-2-hydroxybutanoate <=> (R)-3-Hydroxy-3-methyl-2-oxopentanoate (R05069, EC 1.1.1.86). Catalysed by ketol-acid reductoisomerase: ilvC.
Step 8: (R)-3-Hydroxy-3-methyl-2-oxopentanoate => (R)-2,3-Dihydroxy-3-methylpentanoate. (R)-2,3-Dihydroxy-3-methylpentanoate + NADP+ <=> (R)-3-Hydroxy-3-methyl-2-oxopentanoate + NADPH + H+ (R05068, EC 1.1.1.86). Catalysed by ketol-acid reductoisomerase: ilvC.
Step 9: (R)-2,3-Dihydroxy-3-methylpentanoate => (S)-3-Methyl-2-oxopentanoic acid. (R)-2,3-Dihydroxy-3-methylpentanoate <=> (S)-3-Methyl-2-oxopentanoic acid + H2O (R05070, EC 4.2.1.9). Catalysed by dihydroxy-acid dehydratase: ilvD.
Step 10: (S)-3-Methyl-2-oxopentanoic acid <=> L-Isoleucine. L-Isoleucine + 2-Oxoglutarate <=> (S)-3-Methyl-2-oxopentanoic acid + L-Glutamate (R02199, EC 2.6.1.42). Catalysed by branched-chain amino acid aminotransferase: NQP51_09815, NQP51_17525.

[Citrate cycle, first carbon oxidation, oxaloacetate => 2-oxoglutarate (module M00010, complete in this genome)]
Step 1: Oxaloacetate + Acetyl-CoA => Citrate. Citrate + CoA <=> Acetyl-CoA + H2O + Oxaloacetate (R00351, EC 2.3.3.1). Catalysed by citrate synthase: NQP51_16520.
Step 2: Citrate => Isocitrate. Citrate <=> cis-Aconitate + H2O (R01325, EC 4.2.1.3). Catalysed by aconitate hydratase: NQP51_02955; aconitate hydratase 2 / 2-methylisocitrate dehydratase: NQP51_02960. Then: Isocitrate <=> cis-Aconitate + H2O (R01900, EC 4.2.1.3). Catalysed by aconitate hydratase: NQP51_02955; aconitate hydratase 2 / 2-methylisocitrate dehydratase: NQP51_02960. Alternatively: Citrate <=> Isocitrate (R01324, EC 4.2.1.3). Catalysed by aconitate hydratase: NQP51_02955; aconitate hydratase 2 / 2-methylisocitrate dehydratase: NQP51_02960.
Step 3: Isocitrate => 2-Oxoglutarate. Isocitrate + NADP+ <=> Oxalosuccinate + NADPH + H+ (R01899, EC 1.1.1.42). Catalysed by isocitrate dehydrogenase: NQP51_17935. Then: Oxalosuccinate <=> 2-Oxoglutarate + CO2 (R00268, EC 1.1.1.42). Catalysed by isocitrate dehydrogenase: NQP51_17935. Alternatively: Isocitrate + NADP+ <=> 2-Oxoglutarate + CO2 + NADPH + H+ (R00267, EC 1.1.1.42). Catalysed by isocitrate dehydrogenase: NQP51_17935.

[Isoleucine biosynthesis, pyruvate => 2-oxobutanoate (module M00535, complete in this genome)]
Step 1: Pyruvate => (R)-2-Methylmalate. Acetyl-CoA + Pyruvate + H2O <=> (R)-2-Methylmalate + CoA (R07399, EC 2.3.3.21). Catalysed by (R)-citramalate synthase: NQP51_06065.
Step 2: (R)-2-Methylmalate => 2-Methylmaleate. (R)-2-Methylmalate <=> 2-Methylmaleate + H2O (R03896, EC 4.2.1.35). Catalysed by 3-isopropylmalate/(R)-2-methylmalate dehydratase large subunit: leuC (NQP51_06075); 3-isopropylmalate/(R)-2-methylmalate dehydratase small subunit: leuD (NQP51_06070).
Step 3: 2-Methylmaleate => D-erythro-3-Methylmalate. 2-Methylmaleate + H2O <=> D-erythro-3-Methylmalate (R03898, EC 4.2.1.35). Catalysed by 3-isopropylmalate/(R)-2-methylmalate dehydratase large subunit: leuC; 3-isopropylmalate/(R)-2-methylmalate dehydratase small subunit: leuD.
Step 4: D-erythro-3-Methylmalate => 2-Oxobutanoate. 2-Oxobutanoate + CO2 + NADH + H+ <=> D-erythro-3-Methylmalate + NAD+ (R00994, EC 1.1.1.85). Catalysed by 3-isopropylmalate dehydrogenase: leuB (NQP51_06060), leuB (NQP51_10075).

[Leucine biosynthesis, 2-oxoisovalerate => 2-oxoisocaproate (module M00432, complete in this genome)]
Step 1: 3-Methyl-2-oxobutanoic acid + Acetyl-CoA => alpha-Isopropylmalate. alpha-Isopropylmalate + CoA <=> Acetyl-CoA + 3-Methyl-2-oxobutanoic acid + H2O (R01213, EC 2.3.3.13). Catalysed by 2-isopropylmalate synthase: NQP51_10080.
Step 2: alpha-Isopropylmalate => (2R,3S)-3-Isopropylmalate. alpha-Isopropylmalate <=> 2-Isopropylmaleate + H2O (R03968, EC 4.2.1.33). Catalysed by 3-isopropylmalate/(R)-2-methylmalate dehydratase large subunit: leuC; 3-isopropylmalate/(R)-2-methylmalate dehydratase small subunit: leuD. Then: (2R,3S)-3-Isopropylmalate <=> 2-Isopropylmaleate + H2O (R04001, EC 4.2.1.33). Catalysed by 3-isopropylmalate/(R)-2-methylmalate dehydratase large subunit: leuC; 3-isopropylmalate/(R)-2-methylmalate dehydratase small subunit: leuD.
Step 3: (2R,3S)-3-Isopropylmalate => 4-Methyl-2-oxopentanoate. (2R,3S)-3-Isopropylmalate + NAD+ <=> (2S)-2-Isopropyl-3-oxosuccinate + NADH + H+ (R04426, EC 1.1.1.85). Catalysed by 3-isopropylmalate dehydrogenase: leuB. Then: 4-Methyl-2-oxopentanoate + CO2 <=> (2S)-2-Isopropyl-3-oxosuccinate (R01652). Non-enzymatic.

[Ornithine biosynthesis, glutamate => ornithine (module M00028, partly present)]
Step 1: L-Glutamate => N-Acetyl-L-glutamate. Reaction R00259. No gene is listed for this step.
Step 2: N-Acetyl-L-glutamate => N-Acetyl-L-glutamate 5-phosphate. ATP + N-Acetyl-L-glutamate <=> ADP + N-Acetyl-L-glutamate 5-phosphate (R02649, EC 2.7.2.8). Catalysed by acetylglutamate kinase: argB (NQP51_04400).
Step 3: N-Acetyl-L-glutamate 5-phosphate => N-Acetyl-L-glutamate 5-semialdehyde. N-Acetyl-L-glutamate 5-semialdehyde + Orthophosphate + NADP+ <=> N-Acetyl-L-glutamate 5-phosphate + NADPH + H+ (R03443, EC 1.2.1.38). Catalysed by N-acetyl-gamma-glutamyl-phosphate reductase: argC (NQP51_04370).
Step 4: N-Acetyl-L-glutamate 5-semialdehyde => N-Acetylornithine. N-Acetylornithine + 2-Oxoglutarate <=> N-Acetyl-L-glutamate 5-semialdehyde + L-Glutamate (R02283, EC 2.6.1.11). Catalysed by acetylornithine/N-succinyldiaminopimelate aminotransferase: NQP51_02935, NQP51_04380.
Step 5: N-Acetylornithine => L-Ornithine. N-Acetylornithine + H2O <=> Acetate + L-Ornithine (R00669, EC 3.5.1.16). Catalysed by acetylornithine deacetylase: NQP51_04405.

[Further reactions]
  L-Aspartate => 4-Phospho-L-aspartate. ATP + L-Aspartate <=> ADP + 4-Phospho-L-aspartate (R00480, EC 2.7.2.4). Catalysed by aspartate kinase: NQP51_09380.
  4-Phospho-L-aspartate => L-Aspartate 4-semialdehyde. L-Aspartate 4-semialdehyde + Orthophosphate + NADP+ <=> 4-Phospho-L-aspartate + NADPH + H+ (R02291, EC 1.2.1.11). Catalysed by aspartate-semialdehyde dehydrogenase: NQP51_12890.
  Links 2-Oxoglutarate + L-Phenylalanine and L-Glutamate + Phenylpyruvate. L-Phenylalanine + 2-Oxoglutarate <=> Phenylpyruvate + L-Glutamate (R00694, EC 2.6.1.1). Catalysed by aspartate aminotransferase: NQP51_03905, NQP51_15880.
  Links 2-Oxoglutarate + L-Tyrosine and L-Glutamate + 3-(4-Hydroxyphenyl)pyruvate. L-Tyrosine + 2-Oxoglutarate <=> 3-(4-Hydroxyphenyl)pyruvate + L-Glutamate (R00734, EC 2.6.1.1). Catalysed by aspartate aminotransferase: NQP51_03905, NQP51_15880.
  2-Oxoglutarate => Succinyl-CoA. 2-Oxoglutarate + CoA + NAD+ <=> Succinyl-CoA + CO2 + NADH + H+ (R08549, EC 1.2.1.105). Catalysed by 2-oxoglutarate dehydrogenase E1 component: NQP51_08390; dihydrolipoyl dehydrogenase: lpdA (NQP51_06490), lpdA (NQP51_10390); 2-oxoglutarate dehydrogenase E2 component (dihydrolipoamide succinyltransferase): NQP51_00130, odhB (NQP51_08395).
  2-Oxoadipate => Glutaryl-CoA. 2-Oxoadipate + CoA + NAD+ <=> Glutaryl-CoA + CO2 + NADH + H+ (R01933, EC 1.2.1.-). Catalysed by dihydrolipoyl dehydrogenase: lpdA; 2-oxoglutarate dehydrogenase E2 component (dihydrolipoamide succinyltransferase): NQP51_00130, odhB.
  Pyruvate => Acetyl-CoA. Pyruvate + CoA + NAD+ <=> Acetyl-CoA + CO2 + NADH + H+ (R00209, EC 1.2.1.104). Catalysed by pyruvate dehydrogenase E1 component subunit alpha: pdhA (NQP51_07790); pyruvate dehydrogenase E1 component subunit beta: NQP51_14810; dihydrolipoyl dehydrogenase: lpdA; pyruvate dehydrogenase E2 component (dihydrolipoyllysine-residue acetyltransferase): NQP51_07795.
  (S)-2-Acetolactate => (R)-Acetoin. (S)-2-Acetolactate <=> (R)-Acetoin + CO2 (R02948, EC 4.1.1.5). Catalysed by acetolactate decarboxylase: budA (NQP51_02230).
  3-Methyl-2-oxobutanoic acid => 2-Methylpropanoyl-CoA. 3-Methyl-2-oxobutanoic acid + CoA + NAD+ <=> 2-Methylpropanoyl-CoA + CO2 + NADH + H+ (R01210, EC 1.2.1.25). Catalysed by dihydrolipoyl dehydrogenase: lpdA; 2-oxoisovalerate dehydrogenase E1 component: NQP51_02390.
  2-Oxobutanoate <=> (S)-2-Aminobutanoate. (S)-2-Aminobutanoate + 2-Oxoglutarate <=> 2-Oxobutanoate + L-Glutamate (R10991, EC 2.6.1.42). Catalysed by branched-chain amino acid aminotransferase: NQP51_09815, NQP51_17525.
  (S)-3-Methyl-2-oxopentanoic acid => (S)-2-Methylbutanoyl-CoA. (S)-3-Methyl-2-oxopentanoic acid + CoA + NAD+ <=> (S)-2-Methylbutanoyl-CoA + CO2 + NADH + H+ (R03171, EC 1.2.1.25). Catalysed by dihydrolipoyl dehydrogenase: lpdA; 2-oxoisovalerate dehydrogenase E1 component: NQP51_02390.
  Oxaloacetate <=> L-Aspartate. L-Aspartate + 2-Oxoglutarate <=> Oxaloacetate + L-Glutamate (R00355, EC 2.6.1.1). Catalysed by aspartate aminotransferase: NQP51_03905, NQP51_15880.
  alpha-Isopropylmalate => (2R,3S)-3-Isopropylmalate. (2R,3S)-3-Isopropylmalate <=> alpha-Isopropylmalate (R10170, EC 4.2.1.33). Catalysed by 3-isopropylmalate/(R)-2-methylmalate dehydratase large subunit: leuC; 3-isopropylmalate/(R)-2-methylmalate dehydratase small subunit: leuD.
  (2R,3S)-3-Isopropylmalate => 4-Methyl-2-oxopentanoate. (2R,3S)-3-Isopropylmalate + NAD+ <=> 4-Methyl-2-oxopentanoate + CO2 + NADH + H+ (R10052, EC 1.1.1.85). Catalysed by 3-isopropylmalate dehydrogenase: leuB.
  4-Methyl-2-oxopentanoate <=> L-Leucine. L-Leucine + 2-Oxoglutarate <=> 4-Methyl-2-oxopentanoate + L-Glutamate (R01090, EC 2.6.1.42). Catalysed by branched-chain amino acid aminotransferase: NQP51_09815, NQP51_17525.
  4-Methyl-2-oxopentanoate => 3-Methylbutanoyl-CoA. 4-Methyl-2-oxopentanoate + CoA + NAD+ <=> 3-Methylbutanoyl-CoA + CO2 + NADH + H+ (R01651, EC 1.2.1.25). Catalysed by dihydrolipoyl dehydrogenase: lpdA; 2-oxoisovalerate dehydrogenase E1 component: NQP51_02390.
  2-(2'-Methylthio)ethylmalic acid <=> 3-(2'-Methylthio)ethylmalic acid (R08620, EC 4.2.1.170). Catalysed by 3-isopropylmalate/(R)-2-methylmalate dehydratase large subunit: leuC.
  Links 2-Oxo-5-methylthiopentanoic acid and Homomethionine. 2-Oxo-5-methylthiopentanoic acid + L-Amino acid <=> Homomethionine + 2-Oxo acid (R08622, EC 2.6.1.-). Catalysed by branched-chain amino acid aminotransferase: NQP51_09815, NQP51_17525.
  2-(3'-Methylthio)propylmalic acid <=> 3-(3'-Methylthio)propylmalic acid (R08624, EC 4.2.1.170). Catalysed by 3-isopropylmalate/(R)-2-methylmalate dehydratase large subunit: leuC.
  Links 2-Oxo-6-methylthiohexanoic acid and Dihomomethionine. 2-Oxo-6-methylthiohexanoic acid + L-Amino acid <=> Dihomomethionine + 2-Oxo acid (R08626, EC 2.6.1.-). Catalysed by branched-chain amino acid aminotransferase: NQP51_09815, NQP51_17525.
  2-(4'-Methylthio)butylmalic acid <=> 3-(4'-Methylthio)butylmalic acid (R08628, EC 4.2.1.170). Catalysed by 3-isopropylmalate/(R)-2-methylmalate dehydratase large subunit: leuC.
  2-(5'-Methylthio)pentylmalic acid <=> 3-(5'-Methylthio)pentylmalic acid (R08634, EC 4.2.1.170). Catalysed by 3-isopropylmalate/(R)-2-methylmalate dehydratase large subunit: leuC.
  2-(6'-Methylthio)hexylmalic acid <=> 3-(6'-Methylthio)hexylmalic acid (R08641, EC 4.2.1.170). Catalysed by 3-isopropylmalate/(R)-2-methylmalate dehydratase large subunit: leuC.
  2-(7'-Methylthio)heptylmalic acid <=> 3-(7'-Methylthio)heptylmalic acid (R08645, EC 4.2.1.170). Catalysed by 3-isopropylmalate/(R)-2-methylmalate dehydratase large subunit: leuC.

[Modules complete in this genome]
  Valine/isoleucine biosynthesis, pyruvate => valine / 2-oxobutanoate => isoleucine (M00019)
  Citrate cycle, first carbon oxidation, oxaloacetate => 2-oxoglutarate (M00010)
  Citrate cycle, second carbon oxidation, 2-oxoglutarate => oxaloacetate (M00011)
  Isoleucine biosynthesis, pyruvate => 2-oxobutanoate (M00535)
  Leucine biosynthesis, 2-oxoisovalerate => 2-oxoisocaproate (M00432)
  Pyruvate oxidation, pyruvate => acetyl-CoA (M00307)
